Path2Models BMID000000142317: beta-Alanine metabolism
Organism: Corynebacterium urealyticum DSM 7111
3 reactions and 5 genes.
The model assigns no subsystems; reactions are grouped by the KEGG pathway of their KEGG reaction, so a group may be only a fragment of its pathway. Arrows are two-way because the pipeline did not curate directions.

1. 3-Hydroxypropionyl-CoA hydro-lyase, EC 4.2.1.116, 4.2.1.17
   H2O + acryloyl-CoA(4-) <=> 3-hydroxypropanoyl-CoA(4-)  (intracellular)
   Genes: CU7111_0185 or CU7111_1492 or CU7111_1534

2. (R)-Pantoate:beta-alanine ligase (AMP-forming), EC 6.3.2.1
   H(+) + diphosphate(3-) + AMP + (R)-pantothenate <=> beta-alanine zwitterion + ATP + (R)-pantoate  (intracellular)
   Genes: CU7111_1632

3. L-aspartate 1-carboxy-lyase (beta-alanine-forming), EC 4.1.1.11, 4.1.1.15
   H(+) + L-aspartate(1-) <=> CO(2) + beta-alanine zwitterion  (intracellular)
   Genes: CU7111_1631